Valine, leucine, and isoleucine metabolism in Streptococcus pneumoniae BS455
Subsystem of AGORA2 Streptococcus pneumoniae BS455, a genome-scale metabolic model of Streptococcus pneumoniae BS455, version 2.01. It holds 22 reactions and 14 genes.

reaction | equation | compartment | EC | gene rule | PMID
DHAD1: dihydroxy-acid dehydratase (2,3-dihydroxy-3-methylbutanoate) | (R)-2,3-Dihydroxy-3-methylbutanoate => 3-methyl-2-oxobutanoate + H2O | cytosol | 4.2.1.9 | 595501.4.1163.peg | -
3MOBS: 3-methyl-2-oxobutanoate synthase | 3-Carboxy-3-hydroxy-4-methylpentanoate + CoA + H+ <=> 3-methyl-2-oxobutanoate + Acetyl-CoA + H2O | cytosol | 2.3.3.13, 4.1.3.12 | 595501.4.447.peg or 595501.4.448.peg or 595501.4.449.peg | -
VALTA: Valine Transaminase | 2-Oxoglutarate + L-valine <=> 3-methyl-2-oxobutanoate + L-glutamate | cytosol | 2.6.1.42, 2.6.1.6 | 595501.4.242_18.peg | -
ILETA: Isoleucine Transaminase | 2-Oxoglutarate + L-isoleucine <=> 3-methyl-2-oxopentanoate + L-glutamate | cytosol | 2.6.1.42 | 595501.4.242_18.peg | -
OIVD3: 2-oxoisovalerate dehydrogenase (acylating; 3-methyl-2-oxopentanoate) | 3-methyl-2-oxopentanoate + CoA + NAD+ => 2-methylbutanoyl-CoA(4-) + CO2 + NADH | cytosol | 1.2.1.25 | - | -
LEUTA: Leucine Transaminase | 2-Oxoglutarate + L-leucine <=> 4-methyl-2-oxopentanoate + L-glutamate | cytosol | 2.6.1.42, 2.6.1.6, 2.6.1.67 | 595501.4.242_18.peg | -
OIVD1r: 2-oxoisovalerate dehydrogenase (acylating; 4-methyl-2-oxopentaoate) | 4-methyl-2-oxopentanoate + CoA + NAD+ <=> CO2 + Isovaleryl-CoA + NADH | cytosol | 1.2.1.25 | - | -
IPMD2: (2R,3S)-3-methylmalate:NAD+ oxidoreductase | D-erythro-3-Methylmalate + NAD+ => 2-Oxobutanoate + CO2 + NADH | cytosol | - | 595501.4.450.peg | -
ACHBPL: (S)-2-Aceto-2-hydroxybutanoate pyruvate-lyase (carboxylating) | 2-Oxobutanoate + Hydroxy ethyl Thiamin diphosphate <=> (S)-2-Aceto-2-hydroxybutanoate + Thiamine diphosphate | cytosol | 2.2.1.6 | 595501.4.2176_7.peg or 595501.4.2177_6.peg | -
2AHBUTI: (S)-2-Aceto-2-hydroxybutanoate isomerase | (S)-2-Aceto-2-hydroxybutanoate <=> (R)-3-Hydroxy-3-methyl-2-oxopentanoate | cytosol | 1.1.1.86, 5.4.99.3 | CGSSPBS455_RS22375 | -
23DHMPO: (R)-2,3-Dihydroxy-3-methylpentanoate:NADP+ oxidoreductase | (R)-2,3-Dihydroxy-3-methylpentanoate + NADP+ <=> (R)-3-Hydroxy-3-methyl-2-oxopentanoate + H+ + NADPH | cytosol | 1.1.1.86 | CGSSPBS455_RS22375 | -
KARA2: ketol-acid reductoisomerase (2-Acetolactate) | (S)-2-Aceto-2-hydroxybutanoate + H+ + NADPH <=> (R)-2,3-Dihydroxy-3-methylpentanoate + NADP+ | cytosol | 1.1.1.86 | 595501.4.2175.peg | -
DHAD2: Dihydroxy-acid dehydratase (2,3-dihydroxy-3-methylpentanoate) | (R)-2,3-Dihydroxy-3-methylpentanoate => 3-methyl-2-oxopentanoate + H2O | cytosol | 4.2.1.9 | 595501.4.1163.peg | -
ACLS_a: pyruvatethiamin diphosphate acetaldehydetransferase | H+ + Pyruvate + Thiamine diphosphate => CO2 + Hydroxy ethyl Thiamin diphosphate | cytosol | 2.2.1.6 | CGSSPBS455_RS22385 and CGSSPBS455_RS22380 | -
ACLS_b: 2-Acetolactate pyruvate-lyase (carboxylating) | (S)-2-Acetolactate + Thiamine diphosphate <=> Hydroxy ethyl Thiamin diphosphate + Pyruvate | cytosol | 2.2.1.6 | 595501.4.2176_7.peg or 595501.4.2177_6.peg | -
IPMDr: 3-isopropylmalate dehydrogenase (EC 1.1.1.85) | 3-Carboxy-2-hydroxy-4-methylpentanoate + NAD+ <=> 3-Carboxy-4-methyl-2-oxopentanoate + H+ + NADH | cytosol | 1.1.1.85 | 595501.4.450.peg | -
OMCDC: 2-Oxo-4-methyl-3-carboxypentanoate decarboxylation | 3-Carboxy-4-methyl-2-oxopentanoate + H+ => 4-methyl-2-oxopentanoate + CO2 | cytosol | 1.1.1.85 | - | -
IPPMIa: 3-isopropylmalate dehydratase | 3-Carboxy-2-hydroxy-4-methylpentanoate <=> 2-Isopropylmaleate + H2O | cytosol | 4.2.1.33 | 595501.4.1075_16.peg or 595501.4.452_16.peg | -
IPPMIb: 2-isopropylmalate hydratase | 2-Isopropylmaleate + H2O <=> 3-Carboxy-3-hydroxy-4-methylpentanoate | cytosol | 4.2.1.33 | 595501.4.1075_16.peg or 595501.4.452_16.peg | -
KARA1: ketol-acid reductoisomerase (2,3-dihydroxy-3-methylbutanoate) | (R)-2,3-Dihydroxy-3-methylbutanoate + NADP+ <=> (S)-2-Acetolactate + H+ + NADPH | cytosol | 1.1.1.86 | 595501.4.2175.peg | -
ALACI: (S)-2-Acetolactate isomerase | (S)-2-Acetolactate <=> 2-Oxo-3-hydroxyisovalerate | cytosol | 5.4.99.3, 1.1.1.86 | 595501.4.2175.peg | -
KARA3: ketol-acid reductoisomerase (2,3-dihydroxy-3-methylbutanoate) | (R)-2,3-Dihydroxy-3-methylbutanoate + NADP+ <=> 2-Oxo-3-hydroxyisovalerate + H+ + NADPH | cytosol | 1.1.1.86 | 595501.4.2175.peg | -